A KEGG organism pathway
Organism: Candidatus Arthromitus sp. SFB-mouse-Yit (Prokaryotes > Bacteria > Clostridia > Neoarthromitus)
The steps and any description are KEGG's general ones. This genome's genes are matched to them by orthology.

## Reactions
- L-Methionine => S-Adenosyl-L-methionine. Orthophosphate + Diphosphate + S-Adenosyl-L-methionine <=> ATP + L-Methionine + H2O (R00177, EC 2.5.1.6). Catalysed by S-adenosylmethionine synthetase: metK (MOUSESFB_1181).
- 3-Dehydroshikimate => 3,5-Dehydroshikimate. 3-Dehydroshikimate + NADP+ <=> 3,5-Dehydroshikimate + NADPH + H+ (R12885, EC 1.1.1.25). Catalysed by shikimate dehydrogenase: aroE (MOUSESFB_0179).

The pathway described above: Biosynthesis of various plant secondary metabolites - Candidatus Arthromitus sp. SFB-mouse-Yit
KEGG pathway asm00999
Class: Metabolism > Biosynthesis of other secondary metabolites
